MethanothrixSoehngeniiGP6.mdl (vicru93/Community-scale-metabolic-modelling-in-AD): Alanine, aspartate and glutamate metabolism
Organism: an organism or community that the file does not name
12 reactions and 41 genes.
The model file names no subsystems; reactions are grouped by the subsystem or pathway that their identifiers have in BiGG, VMH, KEGG or MetaCyc, so a group may be only a fragment of its pathway.

1. Carbon-dioxide:ammonia ligase (ADP-forming,carbamate-phosphorylating), EC 6.3.4.16
   H2O + 2 ATP + CO2 + NH3 → 2 ADP + Phosphate + 3 H+ + Carbamoylphosphate  (cytosol)
   Genes: MethanothrixSoehngeniiGP6.CDS.1482_mRNA and MethanothrixSoehngeniiGP6.CDS.1482

2. L-Citrulline:L-aspartate ligase (AMP-forming), EC 6.3.4.5
   ATP + L-Aspartate + Citrulline → PPi + AMP + 2 H+ + L-Argininosuccinate  (cytosol)
   Genes: MethanothrixSoehngeniiGP6.CDS.3219_mRNA and MethanothrixSoehngeniiGP6.CDS.3219

3. 2-(Nomega-L-arginino)succinate arginine-lyase (fumarate-forming), EC 4.3.2.1
   L-Argininosuccinate ⇌ L-Arginine + Fumarate  (cytosol)
   Genes: MethanothrixSoehngeniiGP6.CDS.1398_mRNA and MethanothrixSoehngeniiGP6.CDS.1398

4. L-Alanine:glyoxylate aminotransferase, EC 2.6.1.44
   L-Alanine + Glyoxalate → Pyruvate + Glycine  (cytosol)

5. L-aspartate:L-glutamine amido-ligase (AMP-forming), EC 6.3.5.4
   H2O + ATP + L-Aspartate + L-Glutamine → PPi + AMP + L-Glutamate + 2 H+ + L-Asparagine  (cytosol)
   Genes: MethanothrixSoehngeniiGP6.CDS.1181 and MethanothrixSoehngeniiGP6.CDS.1181_mRNA

6. L-glutamine:D-fructose-6-phosphate isomerase (deaminating), EC 2.6.1.16
   L-Glutamine + D-fructose-6-phosphate ⇌ L-Glutamate + D-Glucosamine phosphate  (cytosol)
   Genes: MethanothrixSoehngeniiGP6.CDS.160_mRNA and MethanothrixSoehngeniiGP6.CDS.2482_mRNA and MethanothrixSoehngeniiGP6.CDS.2482 and MethanothrixSoehngeniiGP6.CDS.160

7. L-Glutamate:NAD+ oxidoreductase (deaminating), EC 1.4.1.3, 1.4.1.2, 1.4.1.4
   H2O + NAD + L-Glutamate ⇌ NADH + NH3 + 2-Oxoglutarate + H+  (cytosol)
   Genes: MethanothrixSoehngeniiGP6.CDS.3169

8. L-Glutamate:NADP+ oxidoreductase (deaminating), EC 1.4.1.3, 1.4.1.4
   H2O + NADP + L-Glutamate ⇌ NADPH + NH3 + 2-Oxoglutarate + H+  (cytosol)
   Genes: MethanothrixSoehngeniiGP6.CDS.3169 or (MethanothrixSoehngeniiGP6.CDS.129_mRNA and MethanothrixSoehngeniiGP6.CDS.129) or (MethanothrixSoehngeniiGP6.CDS.127 and MethanothrixSoehngeniiGP6.CDS.3232 and MethanothrixSoehngeniiGP6.CDS.127_mRNA and MethanothrixSoehngeniiGP6.CDS.3232_mRNA)

9. L-Aspartate:2-oxoglutarate aminotransferase, EC 2.6.1.1
   2-Oxoglutarate + L-Aspartate ⇌ L-Glutamate + Oxaloacetate  (cytosol)
   Genes: (MethanothrixSoehngeniiGP6.CDS.2667 and MethanothrixSoehngeniiGP6.CDS.2987_mRNA and MethanothrixSoehngeniiGP6.CDS.742 and MethanothrixSoehngeniiGP6.CDS.2987 and MethanothrixSoehngeniiGP6.CDS.2205 and MethanothrixSoehngeniiGP6.CDS.742_mRNA and MethanothrixSoehngeniiGP6.CDS.2205_mRNA) or MethanothrixSoehngeniiGP6.CDS.2667 or (MethanothrixSoehngeniiGP6.CDS.10 and MethanothrixSoehngeniiGP6.CDS.10_mRNA and MethanothrixSoehngeniiGP6.CDS.11_mRNA and MethanothrixSoehngeniiGP6.CDS.11)

10. L-Glutamate:ammonia ligase (ADP-forming), EC 6.3.1.2
   ATP + NH3 + L-Glutamate → ADP + Phosphate + L-Glutamine + H+  (cytosol)
   Genes: MethanothrixSoehngeniiGP6.CDS.125_mRNA and MethanothrixSoehngeniiGP6.CDS.125 and MethanothrixSoehngeniiGP6.CDS.1800_mRNA and MethanothrixSoehngeniiGP6.CDS.1800

11. L-Glutamine amidohydrolase, EC 3.5.1.38, 6.3.5.5, 6.3.5.4, 3.5.1.2
   H2O + L-Glutamine → NH3 + L-Glutamate  (cytosol)
   Genes: MethanothrixSoehngeniiGP6.CDS.996 and MethanothrixSoehngeniiGP6.CDS.84 and MethanothrixSoehngeniiGP6.CDS.995_mRNA and MethanothrixSoehngeniiGP6.CDS.1794 and MethanothrixSoehngeniiGP6.CDS.996_mRNA and MethanothrixSoehngeniiGP6.CDS.995 and MethanothrixSoehngeniiGP6.CDS.84_mRNA

12. L-Glutamate:NADP+ oxidoreductase (transaminating), EC 1.4.1.13
   NADP + 2 L-Glutamate ⇌ NADPH + 2-Oxoglutarate + L-Glutamine + H+  (cytosol)
   Genes: MethanothrixSoehngeniiGP6.CDS.129_mRNA and MethanothrixSoehngeniiGP6.CDS.3232 and MethanothrixSoehngeniiGP6.CDS.127_mRNA and MethanothrixSoehngeniiGP6.CDS.3232_mRNA and MethanothrixSoehngeniiGP6.CDS.129 and MethanothrixSoehngeniiGP6.CDS.127